Gut microbiome atlas model msp_0468: Benzoate degradation
Organism: Firmicutes bacterium CAG:41 / [Clostridium] sp. 2789STDY5834935 & sp. 2789STDY5608853 (metagenomic species pangenome msp_0468)
6 reactions.
The model file names no subsystems; reactions are grouped by the subsystem or pathway that their identifiers have in BiGG, VMH, KEGG or MetaCyc, so a group may be only a fragment of its pathway.

1. 4-hydroxybenzoate,NADH:oxygen oxidoreductase (3-hydroxylating) (rxn00962), EC 1.14.13.2, 1.14.13.33
   NADPH + O2 + H+ + 4-Hydroxybenzoate -> H2O + NADP + Protocatechuate  (cytosol)

2. Protocatechuate:oxygen 3,4-oxidoreductase (decyclizing) (rxn01192), EC 1.13.11.3
   O2 + Protocatechuate -> 2 H+ + 3-Carboxy-cis,cis-muconate  (cytosol)

3. 2-Carboxy-2,5-dihydro-5-oxofuran-2-acetate lyase (decyclizing) (rxn02369), EC 5.5.1.2
   4-Carboxymuconolactone <-> H+ + 3-Carboxy-cis,cis-muconate  (cytosol)

4. 4-Carboxymuconolactone carboxy-lyase (rxn02483), EC 4.1.1.44
   H+ + 4-Carboxymuconolactone <-> CO2 + 3-oxoadipate-enol-lactone  (cytosol)

5. 4-Carboxymethylbut-3-en-4-olide enol-lactonohydrolase (rxn02144), EC 3.1.1.24
   H2O + 3-oxoadipate-enol-lactone -> H+ + 3-Oxoadipate  (cytosol)

6. Succinyl-CoA:3-oxoadipate CoA-transferase (rxn02143), EC 2.8.3.6
   Succinyl-CoA + 3-Oxoadipate <-> Succinate + 3-Oxoadipyl-CoA  (cytosol)